AGORA2 Aeromonas veronii AMC35, a genome-scale metabolic model of Aeromonas veronii AMC35: subsystems with one or two reactions

- 2-Methylbenzaldehyde + Water + Nicotinamide adenine dinucleotide phosphate ⇌ 2-Methylbenzoic acid + 2 proton + Nicotinamide adenine dinucleotide phosphate - reduced in the cytosol. 2-Methylbenzaldehyde: NADP+ Oxidoreductase, encoded by epd.
Subsystem: Xylene degradation

- 3-hydroxypropanoyl-CoA(4-) ⇌ Water + acryloyl-CoA(4-) in the cytosol. 3-Hydroxypropionyl-CoA hydro-lyase, encoded by (HMPREF1170_RS12120 or WP_005336930.1 or HMPREF1170_RS19665 or HMPREF1170_RS11460 or HMPREF1170_RS02770 or WP_005360082.1 or HMPREF1170_RS11340 or WP_005363018.1) or (HMPREF1170_RS01440 or WP_005356876.1).
Subsystem: Carbon fixation pathways in prokaryotes

- Acetyl-CoA + cortisol ⇌ Coenzyme A + Hydrocortisone acetate in the cytosol. Acetyl-CoA:cortisol O-acetyltransferase, encoded by cysE.
- 25(S)-trihydroxycoprostanoyl-CoA + Nicotinamide adenine dinucleotide ⇌ 3a,7a-Dihydroxy-5b-24-oxocholestanoyl-CoA + proton + Nicotinamide adenine dinucleotide - reduced in the cytosol. 3alpha,7alpha,24-trihydroxy-5beta-cholestanoyl-CoA oxidoreductase (NAD), encoded by HMPREF1170_RS02770 or HMPREF1170_RS12120.
Subsystem: Steroid metabolism

- (2-Aminoethyl)phosphonate + Pyruvate → L-alanine + Phosphonoacetaldehyde in the cytosol. 2 aminoethylphosphonate pyruvate transaminase (EC 2.6.1.37), encoded by HMPREF1170_RS13985.
Subsystem: Phosphonate and phosphinate metabolism

- Acyl coenzyme A + 1-Alkenylglycerophosphocholine ⇌ Choline plasmalogen + Coenzyme A + proton in the cytosol. Acyl-CoA:1-O-alk-1-enyl-glycero-3-phosphocholine 2-O-acyltransferase, encoded by FOB40_RS14290.
Subsystem: Ether lipid metabolism

- cis-1,2-dihydroxycyclohexa-3,5-diene-1-carboxylate + Nicotinamide adenine dinucleotide → Catechol + Carbon dioxide + proton + Nicotinamide adenine dinucleotide - reduced in the cytosol. 1,2-dihydrodihydroxybenzoate dehydrogenase (EC 1.3.1.25), encoded by WP_005359478.1.
- 5-Oxo-4,5-dihydrofuran-2-acetate + Water → 3-Oxoadipate + proton in the cytosol. 3-oxoadipate enol-lactone hydrolase (EC 3.1.1.24), encoded by HMPREF1170_RS15045 or HMPREF1170_RS16230.
Subsystem: Benzoate degradation

- (3S)-Citryl-CoA ⇌ Acetyl-CoA + proton + Oxaloacetate in the cytosol. (3S)-citryl-CoA oxaloacetate-lyase (acetyl-CoA-forming), encoded by WP_005360456.1 or HMPREF1170_RS12325.
Subsystem: C5-branched dibasic acid metabolism

- 2 Ferrocytochrome C + Hydrogen peroxide + 2 proton → 2 Ferricytochrome c + 2 Water in the cytosol. Cytochrome c peroxidase (EC 1.11.1.5), encoded by WP_005362750.1.
- Water + Diphosphate → proton + 2 hydrogenphosphate in the cytosol. Inorganic Diphosphatase (EC 3.6.1.1), encoded by HMPREF1170_RS08565 or (HMPREF1170_RS19305 or ppa).
Subsystem: Oxidative phosphorylation

- ATP + Ammonium + Peptide diphthine ⇌ ADP + proton + Peptide diphthamide + hydrogenphosphate in the cytosol. Diphthine:ammonia ligase (ADP-forming), encoded by WP_005348951.1.
Subsystem: Diphthamide synthesis

- CDP-4-dehydro-3-6-dideoxy-D-glucose + Water + Nicotinamide adenine dinucleotide ⇌ CDP-4-dehydro-6-deoxy-D-glucose + proton + Nicotinamide adenine dinucleotide - reduced in the cytosol. CDP-4-dehydro-3,6-dideoxy-D-glucose:NAD+ 3-oxydoreductase, encoded by WP_005360741.1.
- CDP-4-dehydro-3-6-dideoxy-D-glucose + Water + Nicotinamide adenine dinucleotide phosphate ⇌ CDP-4-dehydro-6-deoxy-D-glucose + proton + Nicotinamide adenine dinucleotide phosphate - reduced in the cytosol. CDP-4-dehydro-3,6-dideoxy-D-glucose:NADP+ 3-oxydoreductase, encoded by WP_005360741.1.
Subsystem: Polyketide sugar unit biosynthesis

- 2,3-Dimethylmalate ⇌ Propionate + Pyruvate in the cytosol. 2,3-Dimethylmalate pyruvate-lyase, encoded by menB.
- Methylitaconate ⇌ 2,3-Dimethylmaleate in the cytosol. Methylitaconate delta2-delta3-isomerase, encoded by WP_041235102.1.
Subsystem: Nicotine degradation

- Water + Lactulose → D-Fructose + D-Galactose in the cytosol. B-galactosidase (Lactulose), encoded by 1073385.3.337_12.peg.
Subsystem: Heparan sulfate degradation

- D-Galactarate → 5-Dehydro-4-deoxy-D-glucarate + Water in the cytosol. galactarate dehydratase (EC 4.2.1.42), encoded by HMPREF1170_RS14855 or WP_005361364.1.
- L-gulono-1,4-lactone + Water ⇌ L-gulonate + proton in the cytosol. L-Gulono-1,4-lactone lactonohydrolase, encoded by WP_005362216.1 or WP_005357958.1.
Subsystem: Ascorbate and aldarate metabolism

- L-Glutamyl-tRNA(Glu) + proton + Nicotinamide adenine dinucleotide phosphate - reduced → L-Glutamate 1-semialdehyde + Nicotinamide adenine dinucleotide phosphate + tRNA (Glu) in the cytosol. glutamyl-tRNA reductase (EC 1.2.1.70), encoded by HMPREF1170_RS17465 or WP_005362209.1.
- ATP + L-glutamate + tRNA (Glu) → AMP + L-Glutamyl-tRNA(Glu) + Diphosphate in the cytosol. Glutamyl-tRNA synthetase (EC 6.1.1.17), encoded by HMPREF1170_RS06120.
Subsystem: tRNA Charging

- GTP + Water → 7,8-dihydroneopterin 3-triphosphate(4-) + Formate + proton in the cytosol. GTP Cyclohydrolase I (EC 3.5.4.16), encoded by 1073385.3.3240_1.peg.
- 4a-hydroxytetrahydrobiopterin → 6,7-dihydrobiopterin + Water in the cytosol. Tetrahydrobiopterin-4A-Carbinolamine Dehydratase, encoded by HMPREF1170_RS14305 or HMPREF1170_RS14310 or WP_026034876.1.
Subsystem: Tetrahydrobiopterin metabolism

- gibberellin A1(1-) + Water → GA2 + D-Galactose in the cytosol. Beta-Galactosidase (EC 3.2.1.23), encoded by HMPREF1170_RS01700.
Subsystem: Glycosphingolipid metabolism

- 5(S)-HPETE(1-) + 2 Reduced glutathione → 5(S)-HETE + Oxidized glutathione + Water in the cytosol. Glutathione Peroxidase (EC 1.11.1.9), encoded by HMPREF1170_RS11140 or FOB40_RS20720 or HMPREF1170_RS04880 or WP_005360025.1 or WP_005357933.1.
Subsystem: Arachidonic acid metabolism

- Water + Isochorismate → 2,3-Dihydro-2,3-dihydroxybenzoate + Pyruvate in the cytosol. isochorismatase (EC 3.3.2.1), encoded by WP_005361142.1 or HMPREF1170_RS17890 or WP_005362359.1 or WP_005359475.1 or WP_005348211.1 or HMPREF1170_RS18320.
Subsystem: Biosynthesis of siderophore group nonribosomal peptides

- Protein serine ⇌ [Protein]-D-serine in the cytosol. [Protein]-L-serine epimerase, encoded by WP_005357075.1 or HMPREF1170_RS02000.
- ATP + Protein histidine → ADP + proton + Protein N-pros-phosphohistidine in the cytosol. ATP:protein-L-histidine N(pi)-phosphotransferase, encoded by WP_005335525.1 or HMPREF1170_RS18995 or HMPREF1170_RS05765 or HMPREF1170_RS16775 or WP_005349210.1.
Subsystem: Histone phosphorylation

- cis-2-Methyl-5-isopropylhexa-2,5-dienal + Water + Nicotinamide adenine dinucleotide ⇌ cis-2-Methyl-5-isopropylhexa-2,5-dienoic acid + 2 proton + Nicotinamide adenine dinucleotide - reduced in the cytosol. cis-2-Methyl-5-isopropylhexa-2,5-dienal dehydrogenase, encoded by HMPREF1170_RS11880 or HMPREF1170_RS14730 or WP_005344937.1 or WP_005360250.1.
- Water + Nicotinamide adenine dinucleotide + trans-2-Methyl-5-isopropylhexa-2,5-dienal ⇌ 2 proton + Nicotinamide adenine dinucleotide - reduced + trans-2-Methyl-5-isopropylhexa-2,5-dienoic acid in the cytosol. trans-2-Methyl-5-isopropylhexa-2,5-dienal dehydrogenase, encoded by HMPREF1170_RS11880 or HMPREF1170_RS14730 or WP_005344937.1 or WP_005360250.1.
Subsystem: Limonene and pinene degradation

- 2-Methylnaphthalene + Fumarate → Naphthyl-2-methyl-succinic acid in the cytosol. Spore photoproduct lyase (EC 4.1.99.-), encoded by WP_005361737.1 or WP_005358461.1.
Subsystem: Naphthalene degradation

- Ornithine ⇌ D-ornithinium(1+) in the cytosol. Ornithine racemase, encoded by HMPREF1170_RS02770 or HMPREF1170_RS12120.
Subsystem: D-Arginine and D-ornithine metabolism

- ATP + Coenzyme A + proton + oxalate(2-) ⇌ AMP + oxalyl-CoA + Diphosphate in the cytosol. Oxalate:CoA ligase (AMP-forming) (EC 6.2.1.8), encoded by HMPREF1170_RS15215.
Subsystem: Oxalate metabolism

- (Z)-Phenylacetaldehyde oxime ⇌ Benzyl cyanide + Water in the cytosol. (Z)-phenylacetaldehyde-oxime hydro-lyase, encoded by HMPREF1170_RS15570 or HMPREF1170_RS18370 or WP_005362531.1 or WP_005361604.1.
Subsystem: Cyanoamino acid metabolism

- Water + Phosphonoacetaldehyde → Acetaldehyde + hydrogenphosphate in the cytosol. phosphonoacetaldehyde hydrolase (EC 3.11.1.1), encoded by WP_005361077.1 or HMPREF1170_RS13975.
Subsystem: Aminophosphonate metabolism

- Water + pantetheine → cysteaminium + (R)-Pantothenate in the cytosol. (R)-Pantetheine Amidohydrolase (EC 3.5.1.92), encoded by HMPREF1170_RS15955 or WP_005361721.1.
- N-[(R)-pantothenoyl]-L-cysteinate + ATP ⇌ N-((R)-4-Phosphopantothenoyl)-L-cysteine + ADP + proton in the cytosol. ATP:Pantothenate 4-Phosphotransferase (EC 2.7.1.33), encoded by HMPREF1170_RS03745.
Subsystem: CoA catabolism

- ATP + Lipoate ⇌ lipoyl-AMP(1-) + Diphosphate in the cytosol. RE1944 (EC 2.3.1.65), encoded by HMPREF1170_RS07690 or HMPREF1170_RS08690.
Subsystem: Lipoate metabolism

- Water + 1-phosphatidyl-1D-myo-inositol 3-phosphate(3-) ⇌ 1-phosphatidyl-1D-myo-inositol(1-) + hydrogenphosphate in the cytosol. RE3270C, encoded by WP_005360961.1.
Subsystem: Phosphatidylinositol phosphate metabolism

- 1,2-Dehydroreticulinium + Nicotinamide adenine dinucleotide phosphate - reduced ⇌ Nicotinamide adenine dinucleotide phosphate + (R)-Reticuline in the cytosol. (R)-reticuline:NADP+ oxidoreductase, encoded by HMPREF1170_RS05725.
- S-Adenosyl-L-methionine + Phospholipid olefinic fatty acid ⇌ S-Adenosyl-L-homocysteine + proton + Phospholipid methylene fatty acid in the cytosol. S-Adenosyl-L-methionine:unsaturated-phospholipid methyltransferase, encoded by HMPREF1170_RS02510.
Subsystem: Isoquinoline alkaloid biosynthesis

- Water + Sedoheptulose 1,7-bisphosphate → hydrogenphosphate + Sedoheptulose 7-phosphate in the cytosol. Sedoheptulose 1,7-bisphosphate 1-phosphohydrolase, encoded by HMPREF1170_RS12920.
Subsystem: Carbon fixation in photosynthetic organisms

- Nicotinamide adenine dinucleotide + 5beta-cholestane-3alpha,7alpha,26-triol ⇌ proton + Nicotinamide adenine dinucleotide - reduced + 3alpha,7alpha-dihydroxy-5beta-cholestan-26-al in the cytosol. Alcohol Dehydrogenase Bile Acid Biosynthesis, encoded by WP_005361347.1 or HMPREF1170_RS15610 or WP_005361660.1 or WP_005361651.1 or WP_005350286.1 or WP_005359322.1 or HMPREF1170_RS15770 or HMPREF1170_RS08785.
Subsystem: Bile acid synthesis